l_rhamnosus_GG (BioSystemsUM/lab_models): Arginine and proline metabolism
Organism: an organism or community that the file does not name
13 reactions and 11 genes.
The model file names no subsystems; reactions are grouped by the subsystem or pathway that their identifiers have in BiGG, VMH, KEGG or MetaCyc, so a group may be only a fragment of its pathway.

reaction | equation | compartment | EC | gene rule | PMID
HPROa: L hydroxyproline reductase NAD | L 1 Pyrroline 3 hydroxy 5 carboxylate + 2 H+ + NADH -> Trans 4 Hydroxy L proline + NAD+ | cytoplasm | 1.5.1.12, 1.5.1.2 | LG01863 [LGG_01863] | -
G5SD: Glutamate-5-semialdehyde dehydrogenase | L-Glutamate 5-phosphate + H+ + NADPH -> L-Glutamate 5-semialdehyde + NADP+ + Phosphate | cytoplasm | 1.2.1.41 | LG02365 [LGG_02365] or LG02477 [LGG_02477] | -
G5SADs: L-glutamate 5-semialdehyde dehydratase (spontaneous) | L-Glutamate 5-semialdehyde <-> (S)-1-Pyrroline-5-carboxylate + H2O | cytoplasm | - | - | -
PRO1x: Proline oxidase  NAD | (S)-1-Pyrroline-5-carboxylate + H+ + NADH -> NAD+ + L-Proline | cytoplasm | 1.5.1.2, 1.5.99.8 | LG01863 [LGG_01863] | -
ORNDC: Ornithine Decarboxylase | H+ + L Ornithine -> CO2 + Putrescine | cytoplasm | 4.1.1.17 | LG01698 [LGG_01698] | -
HPROb: L hydroxyproline reductase NADP | L 1 Pyrroline 3 hydroxy 5 carboxylate + 2 H+ + NADPH -> Trans 4 Hydroxy L proline + NADP+ | cytoplasm | 1.5.1.12, 1.5.1.2 | LG01863 [LGG_01863] | -
ARGSS: Argininosuccinate synthase | L-Aspartate + ATP + L-Citrulline -> AMP + N(omega)-(L-Arginino)succinate + H+ + Diphosphate | cytoplasm | 6.3.4.5 | LG02817 [LGG_02817] | -
ARGSL: Argininosuccinate lyase | N(omega)-(L-Arginino)succinate <-> L-Arginine + Fumarate | cytoplasm | 4.3.2.1 | LG02818 [LGG_02818] | -
ARGTRS_1: Arginyl tRNA synthetase | L-Arginine + ATP + TRNA(Arg) -> AMP + L-Arginyl-tRNA(Arg) + H+ + Diphosphate | cytoplasm | - | LG01786 [LGG_01786] | -
R05052: L-erythro-4-Hydroxyglutamate + 2-Oxoglutarate <=> (4R)-4-Hydroxy-2-oxoglutarate + L-Glutamate | 2-Oxoglutarate + L erythro 4 Hydroxyglutamate <-> D 4 Hydroxy 2 oxoglutarate + L-Glutamate | cytoplasm | - | LG01107 [LGG_01107] | -
R00471: (4R)-4-Hydroxy-2-oxoglutarate <=> Pyruvate + Glyoxylate | D 4 Hydroxy 2 oxoglutarate <-> Glyoxylate + Pyruvate | cytoplasm | - | LG00052 [LGG_00052] | -
SSALy: Succinate-semialdehyde dehydrogenase (NADP) | H2O + NADP+ + Succinic semialdehyde -> 2 H+ + NADPH + Succinate | cytoplasm | 1.2.1.16, 1.2.1.79 | LG02286 [LGG_02286] | -
MTAN: Methylthioadenosine nucleosidase | 5-Methylthioadenosine + H2O -> 5-Methylthio-D-ribose + Adenine | cytoplasm | 3.2.2.16, 3.2.2.9 | LG02007 [LGG_02007] | -